One subsystem of AGORA2 Escherichia coli 95 0083, a genome-scale metabolic model of Escherichia coli 95 0083, version 2.01: 14 reactions and 19 genes.

- L-alanine <-> D-alanine in the cytosol. Alanine Racemase (EC 5.1.1.1), encoded by 1051346.3.1615.peg or 1051346.3.4778.peg. Rhea 20252; KEGG R00401; MetaNetX MNXR95693.
- 2 D-alanine + ATP -> ADP + D-Alanyl-D-alanine + H+ + phosphate in the cytosol. D-alanine--D-alanine ligase (EC 6.3.2.4), no gene assigned. MetaNetX MNXR614.
- D-alanine + FAD + H2O -> FADH2 + Ammonium + Pyruvate in the cytosol. D-Amino acid dehydrogenase (EC 1.4.99.1), encoded by WP_001266908.1 or EC950083_RS16380. MetaNetX MNXR82105.
- N-acetyl-L-aspartate(2-) + H2O -> Acetate + L-aspartate in the cytosol. N-Acetyl-L-Aspartate Amidohydrolase (EC 3.5.1.15), encoded by EC950083_RS18110. MetaNetX MNXR101806.
- L-aspartate + ATP + L-citrulline -> AMP + N(omega)-(L-Arginino)succinate + H+ + Diphosphate in the cytosol. Argininosuccinate Synthase (EC 6.3.4.5), encoded by 1051346.3.3853_23.peg. Rhea 10935; KEGG R01954; MetaNetX MNXR95949.
- N(omega)-(L-Arginino)succinate <-> L-arginine + Fumarate in the cytosol. Argininosuccinate Lyase (EC 4.3.2.1), encoded by 1051346.3.1567_25.peg or 1051346.3.4687_26.peg. Rhea 24023; KEGG R01086; MetaNetX MNXR95948.
- L-aspartate + ATP + L-glutamine + H2O -> AMP + L-asparagine + L-glutamate + H+ + Diphosphate in the cytosol. Asparagine Synthase (Glutamine-Hydrolysing) (EC 6.3.5.4), encoded by 1051346.3.740_11.peg. Rhea 12231; KEGG R00578; MetaNetX MNXR96059.
- L-aspartate + ATP + Ammonium <-> ADP + L-asparagine + H+ + phosphate in the cytosol. L Aspartate ammonia ligase ADP forming, encoded by EC950083_RS07290. MetaNetX MNXR93660.
- L-asparagine + H+ + Hydroxylamine <-> L-Aspartylhydroxamate + Ammonium in the cytosol. L-Asparagine:hydroxylamine gamma-aspartyltransferase, encoded by WP_000785835.1.
- L-asparagine + H2O -> L-aspartate + Ammonium in the cytosol. L-Asparagine Amidohydrolase / Cyanoamino Acid Metabolism / Nitrogen Metabolism Ec:3.5.1.1 Ec:3.5.1.38, encoded by 1051346.3.1180_16.peg or 1051346.3.3627_15.peg. MetaNetX MNXR81754.
- L-aspartate + ATP + Ammonium -> AMP + L-asparagine + H+ + Diphosphate in the cytosol. asparagine synthetase (EC 6.3.1.1), encoded by 1051346.3.4461.peg. MetaNetX MNXR81756.
- L-aspartate -> Fumarate + Ammonium in the cytosol. L-aspartase (EC 4.3.1.1), encoded by EC950083_RS01710 or WP_000069437.1. Rhea 16604; KEGG R00490; MetaNetX MNXR96099.
- 2-Oxoglutarate + L-aspartate <-> L-glutamate + Oxaloacetate in the cytosol. Aspartate Transaminase (EC 2.6.1.1), encoded by 1051346.3.1066.peg. Rhea 21827; KEGG R00355; MetaNetX MNXR96079.
- threo-3-Hydroxy-L-aspartate <-> Ammonium + Oxaloacetate in the cytosol. threo-3-hydroxy-L-aspartate ammonia-lyase, encoded by WP_000695038.1 or EC950083_RS19760.

Genes: 1051346.3.1615.peg, 1051346.3.4778.peg, 1051346.3.1567_25.peg, 1051346.3.4687_26.peg, 1051346.3.3853_23.peg, 1051346.3.740_11.peg, 1051346.3.4461.peg, EC950083_RS07290, EC950083_RS01710, WP_000069437.1, 1051346.3.1066.peg, WP_001266908.1, EC950083_RS16380, WP_000785835.1, EC950083_RS18110, WP_000695038.1, EC950083_RS19760, 1051346.3.1180_16.peg, 1051346.3.3627_15.peg

Subsystem: Alanine and aspartate metabolism